Inositol phosphate metabolism - Burkholderia pseudomallei NAU35A-3
KEGG pathway bpsa00562
Organism: Burkholderia pseudomallei NAU35A-3 (Prokaryotes > Bacteria > Betaproteobacteria > Burkholderia)
Projected from a reference pathway through KEGG orthologs, so not all of it need apply to this organism.
Class: Metabolism > Carbohydrate metabolism

[Reactions]
- 1D-myo-Inositol 3-phosphate => myo-Inositol. 1D-myo-Inositol 3-phosphate + H2O <=> myo-Inositol + Orthophosphate (R01187, EC 3.1.3.25). Catalysed by myo-inositol-1(or 4)-monophosphatase: BBU_3313.
- 1-Phosphatidyl-D-myo-inositol => Inositol 1-phosphate. 1-Phosphatidyl-D-myo-inositol + H2O <=> Inositol 1-phosphate + 1,2-Diacyl-sn-glycerol (R03332, EC 3.1.4.3). Catalysed by phospholipase C: BBU_1800.
- Inositol 1-phosphate => myo-Inositol. Inositol 1-phosphate + H2O <=> myo-Inositol + Orthophosphate (R01185, EC 3.1.3.25). Catalysed by myo-inositol-1(or 4)-monophosphatase: BBU_3313.
- myo-Inositol 4-phosphate => myo-Inositol. myo-Inositol 4-phosphate + H2O <=> myo-Inositol + Orthophosphate (R01186, EC 3.1.3.25). Catalysed by myo-inositol-1(or 4)-monophosphatase: BBU_3313.
